One subsystem of AGORA2 Salmonella enterica subsp enterica serovar Enteritidis str SL913, a genome-scale metabolic model of Salmonella enterica subsp enterica serovar Enteritidis str SL913, version 2.01: 36 reactions and 30 genes.

- ATP + Cobinamide + H+ <-> Adenosyl cobinamide + triphosphate(5-) in the cytosol. Cobinamide adenyltransferase (EC 2.5.1.17), encoded by SEEEL913_RS30725.
- Adenosyl cobinamide + ATP -> Adenosyl cobinamide phosphate + ADP + H+ in the cytosol. Adenosyl cobinamide kinase (EC 2.7.1.156), encoded by SEEEL913_RS41055 or (WP_000951810.1 or SEEEL913_RS41770).
- Adenosyl cobinamide phosphate + GTP + H+ -> Adenosine-GDP-cobinamide + Diphosphate in the cytosol. Adenosyl cobinamide phosphate guanyltransferase (EC 2.7.1.156), encoded by 925133.3.3700_35.peg.
- Adenosine-GDP-cobinamide + N1-(alpha-D-ribosyl)-5,6-dimethylbenzimidazole -> Adenosylcobalamin + GMP + H+ in the cytosol. Adenosylcobalamin 5-phosphate synthase (EC 3.1.3.73), encoded by 925133.3.3701_37.peg.
- Adenosyl cobinamide + GTP -> Adenosyl cobinamide phosphate + GDP + H+ in the cytosol. Adenosyl cobinamide kinase (GTP) (EC 2.7.1.156), encoded by SEEEL913_RS41055 or (WP_000951810.1 or SEEEL913_RS41770).
- 2 Cob(I)alamin + H+ + NAD+ <-> 2 Cob(II)alamin + NADH in the cytosol. NADH cobIIalamin oxidoreductase (EC 1.16.1.4), encoded by SEEEL913_RS40880.
- S-Adenosyl-L-methionine + cobalt-precorrin 3 -> S-Adenosyl-L-homocysteine + cobalt-precorrin 4 in the cytosol. precorrin-3B C17-methyltransferase (EC 2.1.1.131), encoded by 925133.3.3690_9.peg or 925133.3.3691_9.peg.
- S-Adenosyl-L-methionine + Precorrin 1 <-> S-Adenosyl-L-homocysteine + dihydrosirohydrochlorin in the cytosol. S adenosyl L methionine precorrin 1 C methyltransferase, encoded by SEEEL913_RS30345.
- S-Adenosyl-L-methionine + Uroporphyrinogen III <-> S-Adenosyl-L-homocysteine + H+ + Precorrin 1 in the cytosol. S adenosyl L methionine uroporphyrinogen III C methyltransferase, encoded by SEEEL913_RS30345.
- S-Adenosyl-L-methionine + dihydrosirohydrochlorin -> S-Adenosyl-L-homocysteine + H+ + Precorrin 3 A in the cytosol. precorrin-2 C20-methyltransferase (EC 2.1.1.130), encoded by 925133.3.3694.peg.
- dihydrosirohydrochlorin + NAD+ -> H+ + NADH + sirohydrochlorin in the cytosol. sirohydrochlorin dehydrogenase (NAD) (EC 1.3.1.76, 2.1.1.107), encoded by 925133.3.1372_1_2.peg or 925133.3.1372_1_2.peg.
- Co2+ + sirohydrochlorin -> cobalt-precorrin 2 + H+ in the cytosol. sirohydrochlorin cobaltochelatase, irreversible (EC 4.99.1.3), encoded by 925133.3.3693_3.peg.
- Fe2+ + sirohydrochlorin -> 3 H+ + Siroheme in the cytosol. sirohydrochlorin ferrochelatase (EC 2.1.1.107, 1.3.1.76, 4.99.1.4), encoded by SEEEL913_RS30345 or SEEEL913_RS41020.
- S-Adenosyl-L-methionine + cobalt-precorrin 4 -> S-Adenosyl-L-homocysteine + cobalt-precorrin 5 + H+ in the cytosol. precorrin-4 C11-methyltransferase (EC 2.1.1.133), no gene assigned.
- S-Adenosyl-L-methionine + cobalt-precorrin 5 + H2O -> Acetaldehyde + S-Adenosyl-L-homocysteine + cobalt-precorrin 6 + H+ in the cytosol. precorrin-5 C1-methyltransferase (EC 2.1.1.-), no gene assigned.
- cobalt-precorrin 6 + H+ + NADPH -> cobalt-dihydro-precorrin 6 + NADP+ in the cytosol. precorrin-6A reductase (EC 1.3.1.54), encoded by 925133.3.3692_15.peg.
- 2 S-Adenosyl-L-methionine + cobalt-dihydro-precorrin 6 -> 2 S-Adenosyl-L-homocysteine + CO2 + cobalt-precorrin 8 + H+ in the cytosol. precorrin-6Y C5,15-methyltransferase (decarboxylating) (EC 2.1.1.132), encoded by 925133.3.3687_21.peg.
- cobalt-precorrin 8 <-> Cobyrinate in the cytosol. precorrin-8X methylmutase (EC 5.4.1.2), encoded by 925133.3.3685_24.peg.
- 2 ATP + Cobyrinate + 2 L-glutamine + H2O -> 2 ADP + Cob(II)yrinate a,c diamide + 2 L-glutamate + H+ + Diphosphate in the cytosol. Cob(II)yrinate a,c-diamide synthase (glutamine-hydrolysing) (EC 6.3.1.-), encoded by 925133.3.3683_27.peg.
- 2 Cob(II)yrinate a,c diamide + NADH -> 2 Cob(I)yrinate a,c diamide + H+ + NAD+ in the cytosol. cob(II)yrinic acid a,c-diamide reductase (EC 1.16.8.1), no gene assigned.
- ATP + Cob(I)yrinate a,c diamide + H+ -> Adenosyl cobyrinate diamide + triphosphate(5-) in the cytosol. cob(I)yrinic acid a,c-diamide adenosyltransferase (EC 2.5.1.17), encoded by 925133.3.1444_31.peg or 925133.3.3668_31.peg.
- Adenosyl cobyrinate diamide + 4 ATP + 4 L-glutamine + 4 H2O -> adenosyl-cobyric acid + 4 ADP + 4 L-glutamate + 4 H+ + 4 phosphate in the cytosol. adenosylcobyric acid synthase (glutamine-hydrolysing) (EC 6.3.5.10), encoded by 925133.3.3699.peg.
- adenosyl-cobyric acid + 1-Aminopropan-2-ol + ATP -> Adenosyl cobinamide + ADP + H+ + phosphate in the cytosol. adenosylcobinamide-phosphate synthase (EC 6.3.1.10), encoded by 925133.3.1984.peg or 925133.3.3700_35.peg.
- adenosyl-cobyric acid + D-1-Aminopropan-2-ol O-phosphate + ATP -> Adenosyl cobinamide phosphate + ADP + H+ + phosphate in the cytosol. adenosylcobinamide-phosphate synthase (EC 6.3.1.10), encoded by 925133.3.3684_33.peg.
- S-Adenosyl-L-methionine + Cobalt-precorrin-5b -> S-Adenosyl-L-homocysteine + cobalt-precorrin 6 in the cytosol. Precorrin-5 C1-methyltransferase, step 2, encoded by 925133.3.3686_13.peg.
- 2 S-Adenosyl-L-methionine + Coproporphyrinogen III -> 2 CO2 + 2 5-Deoxyadenosine + 2 L-methionine + Protoporphyrinogen IX in the cytosol. Oxygen Independent coproporphyrinogen-III oxidase (EC 1.3.99.22), encoded by SEEEL913_RS27730.
- 3 Fumarate + Protoporphyrinogen IX -> Protoporphyrin + 3 Succinate in the cytosol. protoporphyrinogen oxidase (anaerobic) (EC 1.3.3.4), encoded by SEEEL913_RS24380.
- ATP + L-threonine -> ADP + H+ + L-Threonine O-3-phosphate in the cytosol. L threonine kinase (EC 2.7.1.177), no gene assigned.
- H+ + L-Threonine O-3-phosphate -> D-1-Aminopropan-2-ol O-phosphate + CO2 in the cytosol. threonine-phosphate decarboxylase (EC 4.1.1.81), encoded by 925133.3.3072.peg.
- S-Adenosyl-L-methionine + Precorrin 3B -> S-Adenosyl-L-homocysteine + 3 H+ + Precorrin 4 in the cytosol. precorrin-3B C17-methyltransferase (EC 2.1.1.131), encoded by 925133.3.3690_9.peg or 925133.3.3691_9.peg.
- S-Adenosyl-L-methionine + Precorrin 4 -> S-Adenosyl-L-homocysteine + H+ + Precorrin 5 in the cytosol. precorrin-4 C11-methyltransferase (EC 2.1.1.133), encoded by 925133.3.3689.peg.
- H+ + NADPH + Precorrin 6A -> NADP+ + Precorrin 6B in the cytosol. precorrin-6A reductase (EC 1.3.1.54), encoded by 925133.3.3692_15.peg.
- 2 S-Adenosyl-L-methionine + Precorrin 6B -> 2 S-Adenosyl-L-homocysteine + CO2 + 2 H+ + Precorrin 8 in the cytosol. precorrin-6Y C5,15-methyltransferase (decarboxylating) (EC 2.1.1.132), encoded by 925133.3.3688_17.peg.
- H+ + Precorrin 8 -> Hydrogenobyrinate in the cytosol. precorrin-8X methylmutase (EC 5.4.1.2), encoded by 925133.3.3685_24.peg.
- 2 ATP + 2 L-glutamine + H2O + Hydrogenobyrinate -> 2 ADP + 2 L-glutamate + H+ + Hydrogenobyrinate a,c diamide + Diphosphate in the cytosol. Hydrogenobyrinate  <=> Hydrogenobyrinate a,c diamide (EC 6.3.5.9, 6.3.5.11), encoded by 925133.3.3683_27.peg.
- N1-(5-Phospho-alpha-D-ribosyl)-5,6-dimethylbenzimidazole + H2O -> phosphate + N1-(alpha-D-ribosyl)-5,6-dimethylbenzimidazole in the cytosol. alpha-ribazole 5-phosphate phosphatase (EC 3.1.3.-), encoded by SEEEL913_RS38145.

Subsystem: Vitamin B12 metabolism